One subsystem of SRR9222407.asm1 (Gibbons-Lab/2021_microbiome_course_data), a genome-scale metabolic model of an organism or community that the file does not name: 6 reactions and 7 genes.
The model file names no subsystems; reactions are grouped by the subsystem or pathway that their identifiers have in BiGG, VMH, KEGG or MetaCyc, so a group may be only a fragment of its pathway.

1. GABA transport via ABC system  periplasm
   4-Aminobutanoate [periplasm] + ATP [cytosol] + H2O [cytosol] → 4-Aminobutanoate [cytosol] + ADP [cytosol] + H+ [cytosol] + Phosphate [cytosol]
   Genes: k141_2298_2 and k141_3033_8

2. Carnosine transport via ABC system  periplasm
   ATP [cytosol] + L-Carnosine [periplasm] + H2O [cytosol] → ADP [cytosol] + L-Carnosine [cytosol] + H+ [cytosol] + Phosphate [cytosol]

3. Phenylacetaldehyde transport via ABC system  periplasm
   ATP [cytosol] + H2O [cytosol] + Phenylacetaldehyde [periplasm] → ADP [cytosol] + H+ [cytosol] + Phenylacetaldehyde [cytosol] + Phosphate [cytosol]
   Genes: k141_950_2

4. Phenyl ethylamine transport via ABC system  periplasm
   ATP [cytosol] + H2O [cytosol] + Phenethylamine [periplasm] → ADP [cytosol] + H+ [cytosol] + Phenethylamine [cytosol] + Phosphate [cytosol]
   Genes: k141_950_2

5. Siroheme transport via ABC system  periplasm to cytosol
   ATP [cytosol] + H2O [cytosol] + Siroheme [periplasm] → ADP [cytosol] + H+ [cytosol] + Phosphate [cytosol] + Siroheme [cytosol]
   Genes: k141_246_2 and k141_2549_8

6. Urea transport via ABC system (periplasm)
   ATP [cytosol] + H2O [cytosol] + Urea [periplasm] → ADP [cytosol] + H+ [cytosol] + Phosphate [cytosol] + Urea [cytosol]
   Genes: k141_2099_4 and k141_246_3

Genes: k141_2298_2, k141_3033_8, k141_950_2, k141_246_2, k141_2549_8, k141_2099_4, k141_246_3

Subsystem: Transport, ABC system